A KEGG organism pathway
Organism: Paenibacillus urinalis (Prokaryotes > Bacteria > Bacilli > Paenibacillus) (part 3 of 3)
Genes are placed on KEGG's reference pathway by orthology. The organism may not use every step.

Further reactions:
- sn-Glycerol 3-phosphate <=> Glycerone phosphate. sn-Glycerol 3-phosphate + NADP+ <=> Glycerone phosphate + NADPH + H+ (R00844, EC 1.1.1.94). Catalysed by glycerol-3-phosphate dehydrogenase (NAD(P)+): PUW25_16970.
- sn-Glycerol 3-phosphate <=> Glycerone phosphate. sn-Glycerol 3-phosphate + FAD <=> Glycerone phosphate + FADH2 (R00848, EC 1.1.5.3). Catalysed by glycerol-3-phosphate dehydrogenase: PUW25_23925.
- sn-Glycerol 3-phosphate <=> 1-Acyl-sn-glycerol 3-phosphate. Acyl phosphate + sn-Glycerol 3-phosphate <=> 1-Acyl-sn-glycerol 3-phosphate + Orthophosphate (R12241, EC 2.3.1.275). Catalysed by acyl phosphate:glycerol-3-phosphate acyltransferase: plsY (PUW25_16975).
- D-Ribulose 5-phosphate <=> D-Xylulose 5-phosphate (R01529, EC 5.1.3.1). Catalysed by ribulose-phosphate 3-epimerase: rpe (PUW25_17910).
- 2-Polyprenyl-6-methoxy-1,4-benzoquinone <=> 2-Polyprenyl-3-methyl-6-methoxy-1,4-benzoquinone. 2-Polyprenyl-6-methoxy-1,4-benzoquinone + S-Adenosyl-L-methionine <=> 2-Polyprenyl-3-methyl-6-methoxy-1,4-benzoquinone + S-Adenosyl-L-homocysteine (R08774). Catalysed by demethylmenaquinone methyltransferase / 2-methoxy-6-polyprenyl-1,4-benzoquinol methylase: PUW25_16915.
- D-Fructose 6-phosphate <=> D-Fructose 1,6-bisphosphate. ATP + D-Fructose 6-phosphate <=> ADP + D-Fructose 1,6-bisphosphate (R00756, EC 2.7.1.11). Catalysed by 6-phosphofructokinase 1: pfkA (PUW25_08740).
- D-Fructose 1,6-bisphosphate <=> Glycerone phosphate + D-Glyceraldehyde 3-phosphate (R01068, EC 4.1.2.13). Catalysed by fructose-bisphosphate aldolase, class II: fba (PUW25_00585).
- D-Glyceraldehyde 3-phosphate <=> Glycerone phosphate (R01015, EC 5.3.1.1). Catalysed by triosephosphate isomerase (TIM): tpiA (PUW25_00850).
- D-Glyceraldehyde 3-phosphate <=> 3-Phospho-D-glyceroyl phosphate. D-Glyceraldehyde 3-phosphate + Orthophosphate + NAD+ <=> 3-Phospho-D-glyceroyl phosphate + NADH + H+ (R01061, EC 1.2.1.12). Catalysed by glyceraldehyde 3-phosphate dehydrogenase (phosphorylating): gap (PUW25_00840), PUW25_01040.
- D-Glyceraldehyde 3-phosphate + D-Fructose 6-phosphate <=> D-Erythrose 4-phosphate + D-Xylulose 5-phosphate. D-Fructose 6-phosphate + D-Glyceraldehyde 3-phosphate <=> D-Erythrose 4-phosphate + D-Xylulose 5-phosphate (R01067, EC 2.2.1.1). Catalysed by transketolase: tkt (PUW25_06185).
- D-Glyceraldehyde 3-phosphate + Sedoheptulose 7-phosphate <=> D-Xylulose 5-phosphate + D-Ribose 5-phosphate. Sedoheptulose 7-phosphate + D-Glyceraldehyde 3-phosphate <=> D-Ribose 5-phosphate + D-Xylulose 5-phosphate (R01641, EC 2.2.1.1). Catalysed by transketolase: tkt.
- D-Ribose 5-phosphate <=> 5-Phospho-alpha-D-ribose 1-diphosphate. ATP + D-Ribose 5-phosphate <=> AMP + 5-Phospho-alpha-D-ribose 1-diphosphate (R01049, EC 2.7.6.1). Catalysed by ribose-phosphate pyrophosphokinase: PUW25_00185, PUW25_00775.
- D-Ribose 5-phosphate <=> D-Ribulose 5-phosphate (R01056, EC 5.3.1.6). Catalysed by ribose 5-phosphate isomerase A: rpiA (PUW25_09135).
- D-Glyceraldehyde 3-phosphate + Sedoheptulose 7-phosphate <=> D-Erythrose 4-phosphate + D-Fructose 6-phosphate. Sedoheptulose 7-phosphate + D-Glyceraldehyde 3-phosphate <=> D-Erythrose 4-phosphate + D-Fructose 6-phosphate (R08575, EC 2.2.1.2). Catalysed by transaldolase: fsa (PUW25_14190).
- D-Fructose 6-phosphate <=> D-Fructose 1,6-bisphosphate. D-Fructose 1,6-bisphosphate + H2O <=> D-Fructose 6-phosphate + Orthophosphate (R00762, EC 3.1.3.11). Catalysed by fructose-1,6-bisphosphatase II: glpX (PUW25_15485).
- L-2-Aminoadipate <=> 2-Oxoadipate. L-2-Aminoadipate + 2-Oxoglutarate <=> 2-Oxoadipate + L-Glutamate (R01939, EC 2.6.1.39). Catalysed by 2-aminoadipate transaminase: PUW25_12420.
- 2-Oxoadipate <=> Glutaryl-CoA. 2-Oxoadipate + CoA + NAD+ <=> Glutaryl-CoA + CO2 + NADH + H+ (R01933, EC 1.2.1.-). Catalysed by dihydrolipoyl dehydrogenase: lpdA; 2-oxoglutarate dehydrogenase E2 component (dihydrolipoamide succinyltransferase): odhB.
- Indole <=> L-Tryptophan. L-Serine + Indole <=> L-Tryptophan + H2O (R00674, EC 4.2.1.20). Catalysed by tryptophan synthase alpha chain: trpA; tryptophan synthase beta chain: trpB.
- S-Adenosyl-L-methionine <=> S-Adenosylmethioninamine. S-Adenosyl-L-methionine + H+ <=> S-Adenosylmethioninamine + CO2 (R00178, EC 4.1.1.50). Catalysed by S-adenosylmethionine decarboxylase: speD (PUW25_20240).
- 2,3,4,5-Tetrahydrodipicolinate <=> N-Acetyl-L-2-amino-6-oxopimelate. 2,3,4,5-Tetrahydrodipicolinate + Acetyl-CoA + H2O <=> N-Acetyl-L-2-amino-6-oxopimelate + CoA (R04364, EC 2.3.1.89). Catalysed by tetrahydrodipicolinate N-acetyltransferase: dapD (PUW25_03565).
- L-Arginine <=> Urea + L-Ornithine. L-Arginine + H2O <=> L-Ornithine + Urea (R00551, EC 3.5.3.1). Catalysed by arginase: rocF (PUW25_23585).
- Urea <=> Urea-1-carboxylate. ATP + Urea + HCO3- <=> ADP + Orthophosphate + Urea-1-carboxylate (R00774, EC 6.3.4.6). Catalysed by urea/guanidine carboxylase: uca (PUW25_13900).
- Urea-1-carboxylate <=> CO2. Urea-1-carboxylate + H2O <=> 2 CO2 + 2 Ammonia (R00005, EC 3.5.1.54). Catalysed by allophanate hydrolase: PUW25_13895.
- L-Arginine <=> Agmatine. L-Arginine <=> Agmatine + CO2 (R00566, EC 4.1.1.19). Catalysed by arginine decarboxylase: PUW25_18200.
- Agmatine <=> Putrescine. Agmatine + H2O <=> Putrescine + Urea (R01157, EC 3.5.3.11). Catalysed by agmatinase: speB (PUW25_00550), PUW25_02165, speB (PUW25_11235), speB (PUW25_11245).
- Agmatine <=> N1-[(S)-3-amino-3-carboxypropyl]agmatine. N1-[(S)-3-amino-3-carboxypropyl]agmatine + NADP+ + H2O <=> Agmatine + L-Aspartate 4-semialdehyde + NADPH + H+ (R13291, EC 1.5.1.55). Catalysed by carboxyaminopropylagmatine dehydrogenase: PUW25_11880.
- N1-[(S)-3-amino-3-carboxypropyl]agmatine <=> N1-(3-Aminopropyl)agmatine. N1-[(S)-3-amino-3-carboxypropyl]agmatine <=> N1-(3-Aminopropyl)agmatine + CO2 (R13284, EC 4.1.1.127). Catalysed by carboxyaminopropylagmatine decarboxylase: nspC (PUW25_11885).
- Prephenate <=> 3-(4-Hydroxyphenyl)pyruvate. Prephenate + NAD+ <=> 3-(4-Hydroxyphenyl)pyruvate + CO2 + NADH + H+ (R01728, EC 1.3.1.12). Catalysed by prephenate dehydrogenase: PUW25_16825.
- Isocitrate <=> Oxalosuccinate. Isocitrate + NADP+ <=> Oxalosuccinate + NADPH + H+ (R01899, EC 1.1.1.42). Catalysed by isocitrate dehydrogenase: icd (PUW25_08130).
- Oxalosuccinate <=> 2-Oxoglutarate. Oxalosuccinate <=> 2-Oxoglutarate + CO2 (R00268, EC 1.1.1.42). Catalysed by isocitrate dehydrogenase: icd.
- (S)-Malate <=> Oxaloacetate. (S)-Malate + Quinone <=> Oxaloacetate + Hydroquinone (R00361, EC 1.1.5.4). Catalysed by malate dehydrogenase (quinone): PUW25_24690.
- (S)-Malate <=> Fumarate. (S)-Malate <=> Fumarate + H2O (R01082, EC 4.2.1.2). Catalysed by fumarate hydratase, class II: fumC (PUW25_15770).
- D-Glucose 1-phosphate <=> alpha-D-Glucose 6-phosphate (R00959, EC 5.4.2.2). Catalysed by phosphoglucomutase: PUW25_22795.
- alpha-D-Glucose 6-phosphate <=> beta-D-Glucose 6-phosphate (R02739, EC 5.3.1.9). Catalysed by glucose-6-phosphate isomerase: PUW25_06190, PUW25_27010.
- beta-D-Glucose 6-phosphate <=> D-Glucono-1,5-lactone 6-phosphate. beta-D-Glucose 6-phosphate + NADP+ <=> D-Glucono-1,5-lactone 6-phosphate + NADPH + H+ (R02736, EC 1.1.1.363, 1.1.1.49). Catalysed by glucose-6-phosphate 1-dehydrogenase: zwf (PUW25_14195), zwf (PUW25_21090), zwf (PUW25_21135), zwf (PUW25_26995).
- D-Glucono-1,5-lactone 6-phosphate <=> 6-Phospho-D-gluconate. D-Glucono-1,5-lactone 6-phosphate + H2O <=> 6-Phospho-D-gluconate (R02035, EC 3.1.1.31). Catalysed by 6-phosphogluconolactonase: PUW25_01995, PUW25_10530.
- 6-Phospho-D-gluconate <=> D-Ribulose 5-phosphate. 6-Phospho-D-gluconate + NADP+ <=> D-Ribulose 5-phosphate + CO2 + NADPH + H+ (R01528, EC 1.1.1.44). Catalysed by 6-phosphogluconate dehydrogenase: gndA (PUW25_14185), gndA (PUW25_18185), gnd (PUW25_21085), gnd (PUW25_27000).
- 6-Phospho-D-gluconate <=> D-Ribulose 5-phosphate. 6-Phospho-D-gluconate + NAD+ <=> D-Ribulose 5-phosphate + CO2 + NADH + H+ (R10221, EC 1.1.1.343). Catalysed by 6-phosphogluconate dehydrogenase: gndA, gnd.
- beta-D-Glucose 6-phosphate <=> D-Glucono-1,5-lactone 6-phosphate. beta-D-Glucose 6-phosphate + NAD+ <=> D-Glucono-1,5-lactone 6-phosphate + NADH + H+ (R10907, EC 1.1.1.363). Catalysed by glucose-6-phosphate 1-dehydrogenase: zwf.
- alpha-D-Glucose 6-phosphate <=> beta-D-Fructose 6-phosphate (R02740, EC 5.3.1.9). Catalysed by glucose-6-phosphate isomerase: PUW25_06190, PUW25_27010.
- alpha-D-Glucose 6-phosphate <=> D-Fructose 6-phosphate (R13199, EC 5.3.1.9). Catalysed by glucose-6-phosphate isomerase: PUW25_06190, PUW25_27010.
- D-Glucose 1-phosphate <=> D-Glucose 6-phosphate (R08639, EC 5.4.2.2). Catalysed by phosphoglucomutase: PUW25_22795.
- D-Glucose 6-phosphate <=> D-Glucose. ATP + D-Glucose <=> ADP + D-Glucose 6-phosphate (R00299, EC 2.7.1.2). Catalysed by glucokinase: PUW25_00795, PUW25_06670, PUW25_17660.
- D-Gluconic acid <=> 6-Phospho-D-gluconate. ATP + D-Gluconic acid <=> ADP + 6-Phospho-D-gluconate (R01737, EC 2.7.1.12). Catalysed by gluconokinase: gntK (PUW25_25255).
- D-Glucose 6-phosphate <=> D-Fructose 6-phosphate (R00771, EC 5.3.1.9). Catalysed by glucose-6-phosphate isomerase: PUW25_06190, PUW25_27010.
- 1D-myo-Inositol 3-phosphate <=> myo-Inositol. 1D-myo-Inositol 3-phosphate + H2O <=> myo-Inositol + Orthophosphate (R01187, EC 3.1.3.25). Catalysed by myo-inositol-1(or 4)-monophosphatase: PUW25_03045.
- myo-Inositol <=> 2,4,6/3,5-Pentahydroxycyclohexanone. myo-Inositol + NAD+ <=> 2,4,6/3,5-Pentahydroxycyclohexanone + NADH + H+ (R01183, EC 1.1.1.18). Catalysed by myo-inositol 2-dehydrogenase / D-chiro-inositol 1-dehydrogenase: PUW25_11040, iolG (PUW25_14900).
- Starch <=> D-Glucose 1-phosphate. Starch + Orthophosphate <=> Amylose + D-Glucose 1-phosphate (R02111, EC 2.4.1.1). Catalysed by pullulanase: pulA (PUW25_19530).
- Starch <=> Maltose + Dextrin. Starch <=> Dextrin + Maltose (R02112, EC 3.2.1.1, 3.2.1.133). Catalysed by alpha-amylase: PUW25_01830, PUW25_24340; cyclomaltodextrinase / maltogenic alpha-amylase / neopullulanase: PUW25_01910.
- Maltodextrin <=> Maltose. Maltodextrin + H2O <=> Maltose (R11262, EC 3.2.1.1, 3.2.1.133). Catalysed by alpha-amylase: PUW25_01830, PUW25_24340; cyclomaltodextrinase / maltogenic alpha-amylase / neopullulanase: PUW25_01910.
- L-Homoserine <=> O-Succinyl-L-homoserine. Succinyl-CoA + L-Homoserine <=> CoA + O-Succinyl-L-homoserine (R01777, EC 2.3.1.46). Catalysed by homoserine O-acetyltransferase/O-succinyltransferase: PUW25_11655; homoserine O-succinyltransferase/O-acetyltransferase: metA (PUW25_07685).
- O-Succinyl-L-homoserine <=> Succinate + L-Cystathionine. O-Succinyl-L-homoserine + L-Cysteine <=> L-Cystathionine + Succinate (R03260, EC 2.5.1.48). Catalysed by cystathionine gamma-synthase: PUW25_07690.
- Succinate <=> Succinyl-CoA. ATP + Succinate + CoA <=> ADP + Orthophosphate + Succinyl-CoA (R00405, EC 6.2.1.5). Catalysed by succinyl-CoA synthetase alpha subunit: sucD (PUW25_09490); succinyl-CoA synthetase beta subunit: sucC (PUW25_09485).
- Succinate <=> Fumarate. Quinone + Succinate <=> Hydroquinone + Fumarate (R02164, EC 1.3.5.1). Catalysed by succinate dehydrogenase flavoprotein subunit: sdhA (PUW25_20735); succinate dehydrogenase iron-sulfur subunit: sdhB (PUW25_20730); succinate dehydrogenase cytochrome b subunit: PUW25_20740.
- L-Threonine <=> 2-Oxobutanoate. L-Threonine <=> 2-Oxobutanoate + Ammonia (R00996, EC 4.3.1.19). Catalysed by threonine dehydratase: ilvA.
- Penicillin <=> Penicilloic acid. Penicillin + H2O <=> Penicilloic acid (R06363, EC 3.5.2.6). Catalysed by beta-lactamase class A: bla (PUW25_13240).
- Fe-coproporphyrin III <=> Coproporphyrin III. Fe-coproporphyrin III + 2 H+ <=> Coproporphyrin III + Fe2+ (R11329, EC 4.99.1.9). Catalysed by protoporphyrin/coproporphyrin ferrochelatase: hemH.
- Aminofructose 6-phosphate <=> Iminoerythrose 4-phosphate. Aminofructose 6-phosphate + D-Ribose 5-phosphate <=> Iminoerythrose 4-phosphate + Sedoheptulose 7-phosphate (R06590, EC 2.2.1.1). Catalysed by transketolase: tkt.
- 4,4'-Diaponeurosporene <=> 4,4'-Diaponeurosporenic acid. 4,4'-Diaponeurosporene + 3 Reduced acceptor + 3 Oxygen <=> 4,4'-Diaponeurosporenic acid + 3 Acceptor + 4 H2O (R07654). Catalysed by diapolycopene oxygenase: crtI (PUW25_14430).
- 4,4'-Diapolycopene <=> 4,4'-Diapolycopenedial. 4,4'-Diapolycopene + 4 Reduced acceptor + 4 Oxygen <=> 4,4'-Diapolycopenedial + 4 Acceptor + 6 H2O (R09671, EC 1.14.99.44). Catalysed by diapolycopene oxygenase: crtI.
- AMP <=> ADP. ATP + AMP <=> 2 ADP (R00127, EC 2.7.4.3). Catalysed by adenylate kinase: PUW25_22120.
- IMP <=> 1-(5'-Phosphoribosyl)-5-formamido-4-imidazolecarboxamide. IMP + H2O <=> 1-(5'-Phosphoribosyl)-5-formamido-4-imidazolecarboxamide (R01127, EC 3.5.4.10). Catalysed by phosphoribosylaminoimidazolecarboxamide formyltransferase / IMP cyclohydrolase: purH (PUW25_03250).
- IMP <=> Xanthosine 5'-phosphate. IMP + NAD+ + H2O <=> Xanthosine 5'-phosphate + NADH + H+ (R01130, EC 1.1.1.205). Catalysed by IMP dehydrogenase: guaB (PUW25_00395).
- Xanthosine 5'-phosphate <=> Xanthine. Xanthosine 5'-phosphate + Diphosphate <=> Xanthine + 5-Phospho-alpha-D-ribose 1-diphosphate (R02142, EC 2.4.2.22, 2.4.2.8). Catalysed by hypoxanthine phosphoribosyltransferase: hpt (PUW25_00280); xanthine phosphoribosyltransferase: PUW25_02345, PUW25_08915.
- Xanthosine 5'-phosphate <=> Xanthosine. Xanthosine 5'-phosphate + H2O <=> Xanthosine + Orthophosphate (R02719, EC 3.1.3.5). Catalysed by 5'-nucleotidase / UDP-sugar diphosphatase: PUW25_05455.
- Xanthosine <=> Xanthine. Xanthosine + Orthophosphate <=> Xanthine + alpha-D-Ribose 1-phosphate (R02297, EC 2.4.2.1). Catalysed by purine-nucleoside phosphorylase: PUW25_17205, PUW25_17210.
- L-Asparagine <=> L-Aspartate. L-Asparagine + H2O <=> L-Aspartate + Ammonia (R00485, EC 3.5.1.1). Catalysed by L-asparaginase: PUW25_08655.
- Sulfate <=> Adenylyl sulfate. ATP + Sulfate <=> Diphosphate + Adenylyl sulfate (R00529, EC 2.7.7.4). Catalysed by sulfate adenylyltransferase: sat (PUW25_22050).
- L-Asparagine <=> L-Aspartate. ATP + L-Aspartate + L-Glutamine + H2O <=> AMP + Diphosphate + L-Asparagine + L-Glutamate (R00578, EC 6.3.5.4). Catalysed by asparagine synthase (glutamine-hydrolysing): PUW25_07885, asnB (PUW25_20325).
- (S)-Lactate <=> Pyruvate. (S)-Lactate + NAD+ <=> Pyruvate + NADH + H+ (R00703, EC 1.1.1.27). Catalysed by L-lactate dehydrogenase: PUW25_01940, PUW25_14005.
- Ethanol <=> Acetaldehyde. Ethanol + NADP+ <=> Acetaldehyde + NADPH + H+ (R00746, EC 1.1.1.2). Catalysed by alcohol dehydrogenase (NADP+): PUW25_13645, PUW25_21870.
- Ethanol <=> Acetaldehyde. Ethanol + NAD+ <=> Acetaldehyde + NADH + H+ (R00754, EC 1.1.1.1). Catalysed by S-(hydroxymethyl)glutathione dehydrogenase / alcohol dehydrogenase: PUW25_15795; acetaldehyde dehydrogenase / alcohol dehydrogenase: adhE (PUW25_17570).
- 5-Phosphoribosylamine <=> 5-Phospho-alpha-D-ribose 1-diphosphate. 5-Phosphoribosylamine + Diphosphate + L-Glutamate <=> L-Glutamine + 5-Phospho-alpha-D-ribose 1-diphosphate + H2O (R01072, EC 2.4.2.14). Catalysed by amidophosphoribosyltransferase: purF (PUW25_03230).
- L-Leucine <=> 4-Methyl-2-oxopentanoate. L-Leucine + H2O + NAD+ <=> 4-Methyl-2-oxopentanoate + Ammonia + NADH + H+ (R01088, EC 1.4.1.9). Catalysed by leucine dehydrogenase: PUW25_24230.
- L-Leucine <=> 4-Methyl-2-oxopentanoate. L-Leucine + 2-Oxoglutarate <=> 4-Methyl-2-oxopentanoate + L-Glutamate (R01090, EC 2.6.1.42). Catalysed by branched-chain amino acid aminotransferase: ilvE.
- Butanoyl-CoA <=> Crotonoyl-CoA. Butanoyl-CoA + NAD+ <=> Crotonoyl-CoA + NADH + H+ (R01171, EC 1.3.1.44). Catalysed by enoyl-[acyl-carrier protein] reductase / trans-2-enoyl-CoA reductase (NAD+): PUW25_19435.
- alpha-D-Glucose <=> beta-D-Glucose (R01602, EC 5.1.3.3). Catalysed by aldose 1-epimerase: PUW25_15775, PUW25_21020.
- beta-D-Glucose <=> beta-D-Glucose 6-phosphate. ATP + beta-D-Glucose <=> ADP + beta-D-Glucose 6-phosphate (R01600, EC 2.7.1.2). Catalysed by glucokinase: PUW25_00795, PUW25_06670, PUW25_17660.
- Apo-[acyl-carrier protein] <=> Acyl-carrier protein. CoA + Apo-[acyl-carrier protein] <=> Adenosine 3',5'-bisphosphate + Acyl-carrier protein (R01625, EC 2.7.8.7). Catalysed by holo-[acyl-carrier protein] synthase: acpS (PUW25_02920).
- alpha-D-Glucose <=> alpha-D-Glucose 6-phosphate. ATP + alpha-D-Glucose <=> ADP + alpha-D-Glucose 6-phosphate (R01786, EC 2.7.1.2). Catalysed by glucokinase: PUW25_00795, PUW25_06670, PUW25_17660.
- N-Acetylornithine <=> N-Acetyl-L-glutamate 5-semialdehyde. N-Acetylornithine + 2-Oxoglutarate <=> N-Acetyl-L-glutamate 5-semialdehyde + L-Glutamate (R02283, EC 2.6.1.11). Catalysed by acetylornithine/N-succinyldiaminopimelate aminotransferase: PUW25_22585.
- Bilirubin beta-diglucuronide <=> D-Urobilinogen. Bilirubin beta-diglucuronide + 2 H2O + 3 Reduced acceptor <=> D-Urobilinogen + 2 D-Glucuronate + 3 Acceptor (R04979, EC 3.2.1.31). Catalysed by beta-glucuronidase: PUW25_13205.
- Prunasin <=> Mandelonitrile. Prunasin + H2O <=> Mandelonitrile + D-Glucose (R02558, EC 3.2.1.21). Catalysed by beta-glucosidase: PUW25_01090, PUW25_04625, PUW25_24995; beta-glucosidase: PUW25_21665.
- N6-Acetyl-LL-2,6-diaminoheptanedioate <=> LL-2,6-Diaminoheptanedioate. N6-Acetyl-LL-2,6-diaminoheptanedioate + H2O <=> Acetate + LL-2,6-Diaminoheptanedioate (R02733, EC 3.5.1.47). Catalysed by N-acetyldiaminopimelate deacetylase: PUW25_03570.
- (R,R)-Butane-2,3-diol <=> (R)-Acetoin. (R,R)-Butane-2,3-diol + NAD+ <=> (R)-Acetoin + NADH + H+ (R02946, EC 1.1.1.4). Catalysed by (R,R)-butanediol dehydrogenase / meso-butanediol dehydrogenase / diacetyl reductase: PUW25_12580.
- Prunasin <=> Amygdalin. Prunasin + D-Glucose <=> Amygdalin + H2O (R02985, EC 3.2.1.21). Catalysed by beta-glucosidase: PUW25_01090, PUW25_04625, PUW25_24995; beta-glucosidase: PUW25_21665.
- Links (S)-2-Methylbutanoyl-CoA and CoA. (S)-2-Methylbutanoyl-CoA + Enzyme N6-(dihydrolipoyl)lysine <=> CoA + [Dihydrolipoyllysine-residue (2-methylpropanoyl)transferase] S-(2-methylbutanoyl)dihydrolipoyllysine (R03174, EC 2.3.1.168). Catalysed by 2-oxoisovalerate dehydrogenase E2 component (dihydrolipoyl transacylase): PUW25_17270.
- 5-Phosphoribosylamine <=> 5'-Phosphoribosylglycinamide. ATP + 5-Phosphoribosylamine + Glycine <=> ADP + Orthophosphate + 5'-Phosphoribosylglycinamide (R04144, EC 6.3.4.13). Catalysed by phosphoribosylamine---glycine ligase: purD (PUW25_03255).
- 5'-Phosphoribosylglycinamide <=> 5'-Phosphoribosyl-N-formylglycinamide. 10-Formyltetrahydrofolate + 5'-Phosphoribosylglycinamide <=> Tetrahydrofolate + 5'-Phosphoribosyl-N-formylglycinamide (R04325, EC 2.1.2.2). Catalysed by phosphoribosylglycinamide formyltransferase 1: purN (PUW25_03245).
- 5'-Phosphoribosyl-N-formylglycinamide <=> 2-(Formamido)-N1-(5'-phosphoribosyl)acetamidine. ATP + 5'-Phosphoribosyl-N-formylglycinamide + L-Glutamine + H2O <=> ADP + Orthophosphate + 2-(Formamido)-N1-(5'-phosphoribosyl)acetamidine + L-Glutamate (R04463, EC 6.3.5.3). Catalysed by phosphoribosylformylglycinamidine synthase subunit PurS: purS (PUW25_03215); phosphoribosylformylglycinamidine synthase subunit PurQ / glutaminase: purQ; phosphoribosylformylglycinamidine synthase subunit PurL: purL (PUW25_03225).
- 2-(Formamido)-N1-(5'-phosphoribosyl)acetamidine <=> Aminoimidazole ribotide. ATP + 2-(Formamido)-N1-(5'-phosphoribosyl)acetamidine <=> ADP + Orthophosphate + Aminoimidazole ribotide (R04208, EC 6.3.3.1). Catalysed by phosphoribosylformylglycinamidine cyclo-ligase: purM (PUW25_03240).
- Aminoimidazole ribotide <=> 5-Carboxyamino-1-(5-phospho-D-ribosyl)imidazole. ATP + Aminoimidazole ribotide + HCO3- <=> ADP + Orthophosphate + 5-Carboxyamino-1-(5-phospho-D-ribosyl)imidazole (R07404, EC 6.3.4.18). Catalysed by 5-(carboxyamino)imidazole ribonucleotide synthase: purK (PUW25_03200).
- 5-Carboxyamino-1-(5-phospho-D-ribosyl)imidazole <=> 1-(5-Phospho-D-ribosyl)-5-amino-4-imidazolecarboxylate (R07405, EC 5.4.99.18). Catalysed by 5-(carboxyamino)imidazole ribonucleotide mutase: purE (PUW25_03195).
- 1-(5-Phospho-D-ribosyl)-5-amino-4-imidazolecarboxylate <=> 1-(5'-Phosphoribosyl)-5-amino-4-(N-succinocarboxamide)-imidazole. ATP + 1-(5-Phospho-D-ribosyl)-5-amino-4-imidazolecarboxylate + L-Aspartate <=> ADP + Orthophosphate + 1-(5'-Phosphoribosyl)-5-amino-4-(N-succinocarboxamide)-imidazole (R04591, EC 6.3.2.6). Catalysed by phosphoribosylaminoimidazole-succinocarboxamide synthase: PUW25_03210.
- 1-(5'-Phosphoribosyl)-5-amino-4-(N-succinocarboxamide)-imidazole <=> 1-(5'-Phosphoribosyl)-5-amino-4-imidazolecarboxamide. 1-(5'-Phosphoribosyl)-5-amino-4-(N-succinocarboxamide)-imidazole <=> Fumarate + 1-(5'-Phosphoribosyl)-5-amino-4-imidazolecarboxamide (R04559, EC 4.3.2.2). Catalysed by adenylosuccinate lyase: purB (PUW25_03205).
- 1-(5'-Phosphoribosyl)-5-amino-4-imidazolecarboxamide <=> 1-(5'-Phosphoribosyl)-5-formamido-4-imidazolecarboxamide. 10-Formyltetrahydrofolate + 1-(5'-Phosphoribosyl)-5-amino-4-imidazolecarboxamide <=> Tetrahydrofolate + 1-(5'-Phosphoribosyl)-5-formamido-4-imidazolecarboxamide (R04560, EC 2.1.2.3). Catalysed by phosphoribosylaminoimidazolecarboxamide formyltransferase / IMP cyclohydrolase: purH.
- 5'-Phosphoribosylglycinamide <=> 5'-Phosphoribosyl-N-formylglycinamide. Formate + ATP + 5'-Phosphoribosylglycinamide <=> ADP + Orthophosphate + 5'-Phosphoribosyl-N-formylglycinamide (R06974, EC 6.3.1.21). Catalysed by phosphoribosylglycinamide formyltransferase 2: purT (PUW25_16555).
- N6-Acetyl-LL-2,6-diaminoheptanedioate <=> N-Acetyl-L-2-amino-6-oxopimelate. N6-Acetyl-LL-2,6-diaminoheptanedioate + 2-Oxoglutarate <=> N-Acetyl-L-2-amino-6-oxopimelate + L-Glutamate (R04467, EC 2.6.1.-). Catalysed by aminotransferase: PUW25_03575.
- 2-Octaprenyl-6-methoxy-1,4-benzoquinone <=> 2-Octaprenyl-3-methyl-6-methoxy-1,4-benzoquinone. 2-Octaprenyl-6-methoxy-1,4-benzoquinone + S-Adenosyl-L-methionine <=> 2-Octaprenyl-3-methyl-6-methoxy-1,4-benzoquinone + S-Adenosyl-L-homocysteine (R04990). Catalysed by demethylmenaquinone methyltransferase / 2-methoxy-6-polyprenyl-1,4-benzoquinol methylase: PUW25_16915.
- meso-2,3-Butanediol <=> (S)-Acetoin. meso-2,3-Butanediol + NAD+ <=> (S)-Acetoin + NADH + H+ (R10504, EC 1.1.1.-). Catalysed by (R,R)-butanediol dehydrogenase / meso-butanediol dehydrogenase / diacetyl reductase: PUW25_12580.
- Links Sinigrin and Sinigrin-6-phosphate. Sinigrin + Protein N(pi)-phospho-L-histidine <=> Sinigrin-6-phosphate + Protein histidine (R13791, EC 2.7.1.-). Catalysed by beta-glucoside PTS system EIICBA component: PUW25_02565, PUW25_03310.
- UDP-glucose <=> D-Glucose 1-phosphate. UTP + D-Glucose 1-phosphate <=> Diphosphate + UDP-glucose (R00289, EC 2.7.7.9). Catalysed by UTP--glucose-1-phosphate uridylyltransferase: galU (PUW25_05570), galU (PUW25_15190).
- D-Fructose <=> D-Fructose 6-phosphate. ATP + D-Fructose <=> ADP + D-Fructose 6-phosphate (R00760, EC 2.7.1.4). Catalysed by fructokinase: PUW25_07670.
- Sucrose <=> D-Fructose. Sucrose + H2O <=> D-Fructose + D-Glucose (R00801, EC 3.2.1.26). Catalysed by beta-fructofuranosidase: PUW25_02500, PUW25_19490.
- UDP-glucose <=> alpha,alpha'-Trehalose 6-phosphate. UDP-glucose + alpha-D-Glucose 6-phosphate <=> UDP + alpha,alpha'-Trehalose 6-phosphate (R02737, EC 2.4.1.15). Catalysed by trehalose 6-phosphate synthase/phosphatase: PUW25_15195.
- alpha,alpha'-Trehalose 6-phosphate <=> alpha,alpha-Trehalose. alpha,alpha'-Trehalose 6-phosphate + H2O <=> alpha,alpha-Trehalose + Orthophosphate (R02778, EC 3.1.3.12). Catalysed by trehalose 6-phosphate synthase/phosphatase: PUW25_15195.
- Links UDP-glucose and UDP-6-sulfoquinovose. UDP-glucose + Sulfite <=> UDP-6-sulfoquinovose + H2O (R05775, EC 3.13.1.1). Catalysed by UDP-sulfoquinovose synthase: PUW25_13965.
- (S)-3-Methyl-2-oxopentanoic acid + Enzyme N6-(lipoyl)lysine <=> [Dihydrolipoyllysine-residue (2-methylpropanoyl)transferase] S-(2-methylbutanoyl)dihydrolipoyllysine + CO2 (R04225, EC 1.2.4.4). Catalysed by 2-oxoisovalerate dehydrogenase E1 component subunit alpha: PUW25_17280; 2-oxoisovalerate dehydrogenase E1 component subunit beta: PUW25_17275.
- Prephytoene diphosphate <=> all-trans-Phytoene + Diphosphate (R07270, EC 2.5.1.32). Catalysed by 15-cis-phytoene synthase: PUW25_22990.
- Enzyme N6-(dihydrolipoyl)lysine + NAD+ <=> Enzyme N6-(lipoyl)lysine + NADH + H+ (R07618, EC 1.8.1.4). Catalysed by dihydrolipoyl dehydrogenase: lpdA.
- Sinigrin-6-phosphate + H2O <=> Allyl isothiocyanate + Sulfate + D-Glucose 6-phosphate (R13792, EC 3.2.1.86). Catalysed by 6-phospho-beta-glucosidase: PUW25_01990, ascB (PUW25_02570), ascB (PUW25_03295), PUW25_03300.

Other genes on the map:
- PUW25_23590: nitric oxide synthase oxygenase [K00491; EC 1.14.14.47]
- ppdK (PUW25_10625): pyruvate, phosphate dikinase [K01006; EC 2.7.9.1]
- plsX (PUW25_09315): phosphate acyltransferase PlsX [K03621; EC 2.3.1.274]

This pathway is Biosynthesis of secondary metabolites - Paenibacillus urinalis.
KEGG pathway pui01110

Modules complete in this genome:
- Lysine biosynthesis, DAP aminotransferase pathway, aspartate => lysine (M00527)
- Valine/isoleucine biosynthesis, pyruvate => valine / 2-oxobutanoate => isoleucine (M00019)
- Cysteine biosynthesis, serine => cysteine (M00021)
- Shikimate pathway, phosphoenolpyruvate + erythrose-4P => chorismate (M00022)
- Riboflavin biosynthesis, plants and bacteria, GTP => riboflavin/FMN/FAD (M00125)
- C10-C20 isoprenoid biosynthesis, bacteria (M00364)
- Histidine biosynthesis, PRPP => histidine (M00026)
- Pantothenate biosynthesis, valine/L-aspartate => pantothenate (M00119)
- Threonine biosynthesis, aspartate => homoserine => threonine (M00018)
- C5 isoprenoid biosynthesis, non-mevalonate pathway (M00096)
- Lycopene biosynthesis, geranylgeranyl-PP => lycopene (M00097)
- Leucine biosynthesis, 2-oxoisovalerate => 2-oxoisocaproate (M00432)
- dTDP-L-Rha biosynthesis, Glc-1P => dTDP-L-Rha (M00793)
